Folate biosynthesis in Helicobacter pylori (strain Lithuania75)
Subsystem of Path2Models BMID000000142168, a genome-scale metabolic model of Helicobacter pylori (strain Lithuania75). It holds 19 reactions and 13 genes.
The model assigns no subsystems; reactions are grouped by the KEGG pathway of their KEGG reaction, so a group may be only a fragment of its pathway. Arrows are two-way because the pipeline did not curate directions.

1. chorismate:L-glutamine aminotransferase, EC 2.6.1.85
   chorismate(2-) + L-glutamine zwitterion ⇌ 4-amino-4-deoxychorismate(1-) + L-glutamate  (intracellular)
   Genes: HPLT_01510

2. 4-amino-4-deoxychorismate pyruvate-lyase, EC 4.1.3.38
   H(+) + pyruvate + 4-aminobenzoate ⇌ 4-amino-4-deoxychorismate(1-)  (intracellular)
   Genes: HPLT_01510

3. Tetrahydrofolyl-[Glu](n):L-glutamate gamma-ligase (ADP-forming), EC 6.3.2.17
   Tetrahydrofolyl-[Glu](n) + ATP + L-glutamate ⇌ Tetrahydrofolyl-[Glu](n) + ADP + phosphate  (intracellular)
   Genes: HPLT_07975

4. Tetrahydrofolate:L-glutamate gamma-ligase (ADP-forming), EC 6.3.2.17
   ATP + (6S)-5,6,7,8-tetrahydrofolate + L-glutamate ⇌ a tetrahydrofolate-glutamate + ADP + phosphate  (intracellular)
   Genes: HPLT_07975

5. 7,8-dihydropteroate:L-glutamate ligase (ADP-forming), EC 6.3.2.12, 6.3.2.17
   H(+) + dihydrofolate(2-) + ADP + phosphate ⇌ ATP + L-glutamate + 7,8-dihydropteroate  (intracellular)
   Genes: HPLT_07975

6. 2-amino-4-hydroxy-6-hydroxymethyl-7,8-dihydropteridine-diphosphate:4-aminobenzoate 2-amino-4-hydroxydihydropteridine-6-methenyltransferase, EC 2.5.1.15
   2-Amino-4-hydroxy-6-hydroxymethyl-7,8-dihydropteridine diphosphate + 4-aminobenzoate ⇌ diphosphate(3-) + 7,8-dihydropteroate  (intracellular)
   Genes: HPLT_06165

7. 2-amino-4-hydroxy-6-hydroxymethyl-7,8-dihydropteridine:4-aminobenzoate 2-amino-4-hydroxydihydropteridine-6-methenyltransferase, EC 2.5.1.15
   H2O + 7,8-dihydropteroate ⇌ 4-aminobenzoate + 2-amino-6-(hydroxymethyl)-7,8-dihydropteridin-4-ol  (intracellular)
   Genes: HPLT_06165

8. ATP:2-amino-4-hydroxy-6-hydroxymethyl-7,8-dihydropteridine 6'-pyrophosphotransferase, EC 2.7.6.3
   H(+) + 2-Amino-4-hydroxy-6-hydroxymethyl-7,8-dihydropteridine diphosphate + AMP ⇌ ATP + 2-amino-6-(hydroxymethyl)-7,8-dihydropteridin-4-ol  (intracellular)
   Genes: HPLT_02120

9. 2-amino-4-hydroxy-6-(D-erythro-1,2,3-trihydroxypropyl)-7,8-dihydropteridine glycolaldehyde-lyase, EC 4.1.2.25
   7,8-dihydroneopterin ⇌ glycolaldehyde + 2-amino-6-(hydroxymethyl)-7,8-dihydropteridin-4-ol  (intracellular)
   Genes: HPLT_07525

10. GTP 8,9-lyase (cyclic pyranopterin monophosphate-forming), EC 4.1.99.18
   H2O + GTP ⇌ diphosphate(3-) + cyclic pyranopterin monophosphate hydrate  (intracellular)
   Genes: HPLT_03870 or HPLT_04030

11. R09395
   cyclic pyranopterin monophosphate hydrate + 2 a sulfur acceptor ⇌ Molybdopterin  (intracellular)
   Genes: HPLT_04040 or HPLT_04045

12. GTP 8,9-hydrolase, EC 3.5.4.16
   H(+) + H2O + GTP ⇌ Formamidopyrimidine nucleoside triphosphate  (intracellular)
   Genes: HPLT_04715

13. formamidopyrimidine nucleoside triphosphate amidohydrolase, EC 3.5.4.16
   H2O + Formamidopyrimidine nucleoside triphosphate ⇌ 2 H(+) + formate + triaminopyrimidine triphosphate  (intracellular)
   Genes: HPLT_04715

14. 2,5-Diaminopyrimidine nucleoside triphosphate mutase, EC 3.5.4.16
   H(+) + triaminopyrimidine triphosphate ⇌ 2,5-Diamino-6-(5'-triphosphoryl-3',4'-trihydroxy-2'-oxopentyl)- amino-4-oxopyrimidine  (intracellular)
   Genes: HPLT_04715

15. 2-Amino-4-hydroxy-6-(erythro-1,2,3-trihydroxypropyl) dihydropteridine triphosphate hydrolase, EC 3.5.4.16
   H(+) + H2O + 7,8-dihydroneopterin 3'-triphosphate(4-) ⇌ 2,5-Diamino-6-(5'-triphosphoryl-3',4'-trihydroxy-2'-oxopentyl)- amino-4-oxopyrimidine  (intracellular)
   Genes: HPLT_04715

16. 7-carboxy-7-carbaguanine:ammonia ligase (ADP-forming), EC 6.3.4.20
   H(+) + H2O + 7-cyano-7-deazaguanine + ADP + phosphate ⇌ NH4(+) + ATP + 7-carboxy-7-deazaguanine  (intracellular)
   Genes: HPLT_03185

17. 7-aminomethyl-7-carbaguanine:NADP+ oxidoreductase, EC 1.7.1.13
   3 H(+) + 7-cyano-7-deazaguanine + 2 NADPH ⇌ 7-ammoniomethyl-7-deazaguanine + 2 NADP(+)  (intracellular)
   Genes: HPLT_06990

18. 2-amino-4-hydroxy-6-(erythro-1,2,3-trihydroxypropyl) dihydropteridine triphosphate lyase, EC 4.2.3.12
   H(+) + triphosphate(4-) + 6-pyruvoyl-5,6,7,8-tetrahydropterin ⇌ H(+) + 7,8-dihydroneopterin 3'-triphosphate(4-)  (intracellular)
   Genes: HPLT_04735

19. 7,8-dihydroneopterin 3'-triphosphate acetaldehyde-lyase (6-carboxy-5,6,7,8-tetrahydropterin and triphosphate-forming), EC 4.1.2.50
   H(+) + H2O + 7,8-dihydroneopterin 3'-triphosphate(4-) ⇌ 2 H(+) + 6-carboxy-5,6,7,8-tetrahydropterin + triphosphate(4-) + acetaldehyde  (intracellular)
   Genes: HPLT_04735